One subsystem of Model Exported from COBRA Toolbox (emilpaulitz/PCM), a genome-scale metabolic model of Arabidopsis thaliana: 4 reactions and 14 genes.

reaction | equation | compartment | EC | gene rule | PMID
alpha-D-Glucose 6-phosphate ketol-isomerase | alpha-D-Glucose 6-phosphate <-> D-Fructose 6-phosphate | chloroplast | 5.3.1.9 | H0E87_004525 | -
Phosphoglucomutase | beta-D-glucose 6-phosphate <-> Glucose 1-phosphate | chloroplast | 5.4.2.2 | H0E87_021883 or H0E87_025406 or lcl_JACEGQ020000008.1_prot_KAH8500608.1_1028 or lcl_JACEGQ020000008.1_prot_KAH8500609.1_1029 or lcl_JACEGQ020000010.1_prot_KAH8495999.1_1091 or lcl_JACEGQ020000012.1_prot_KAH8492490.1_157 or lcl_JACEGQ020000015.1_prot_KAH8486384.1_194 | -
alpha-D-glucose 1,6-phosphomutase | 2 H+, proton + Glucose 1-phosphate <-> D-Glucose 6-phosphate | chloroplast | 5.4.2.2 | H0E87_021883 or H0E87_025406 or lcl_JACEGQ020000012.1_prot_KAH8492490.1_157 or lcl_JACEGQ020000015.1_prot_KAH8486384.1_194 | -
G1P adenylyltransferase | Adenosine 5-triphosphate + H+, proton + Glucose 1-phosphate -> Diphosphate, Pyrophosphate + ADP-Glucose | chloroplast | 2.7.7.27 | (APS2 [At1g05610] and APL2 [At1g27680]) or (APS2 [At1g05610] and APL4 [At2g21590]) or (APS2 [At1g05610] and APL3 [At4g39210]) or (APS2 [At1g05610] and APL1 [At5g19220]) or (APL2 [At1g27680] and lcl_JACEGQ020000014.1_prot_KAH8489710.1_1929) or (APL4 [At2g21590] and lcl_JACEGQ020000014.1_prot_KAH8489710.1_1929) or (APL3 [At4g39210] and lcl_JACEGQ020000014.1_prot_KAH8489710.1_1929) or (APL1 [At5g19220] and lcl_JACEGQ020000014.1_prot_KAH8489710.1_1929) | -

Genes: H0E87_004525, H0E87_021883, H0E87_025406, lcl_JACEGQ020000012.1_prot_KAH8492490.1_157, lcl_JACEGQ020000015.1_prot_KAH8486384.1_194, lcl_JACEGQ020000008.1_prot_KAH8500608.1_1028, lcl_JACEGQ020000008.1_prot_KAH8500609.1_1029, lcl_JACEGQ020000010.1_prot_KAH8495999.1_1091, APS2, APL2, APL4, APL3, APL1, lcl_JACEGQ020000014.1_prot_KAH8489710.1_1929

Subsystem: MetaCyc:starch biosynthesis